AGORA2 Escherichia coli 1357: Ubiquinone and other terpenoid-quinone biosynthesis
Organism: Escherichia coli 1357
28 reactions and 17 genes.

reaction | equation | compartment | EC | gene rule | PMID
oxidoreductase | 2-Octaprenyl-3-methyl-6-methoxy-1,4-benzoquinone + NADPH + O2 → H2O + NADP+ + 2-Octaprenyl-3-methyl-5-hydroxy-6-methoxy-1,4-benzoquinone | cytosol | 1.14.13.- | 670905.3.1602_16.peg | -
3-demethylubiquinone-9 3-o-methyltransferase | S-Adenosyl-L-methionine + 2-Octaprenyl-3-methyl-5-hydroxy-6-methoxy-1,4-benzoquinone ⇌ S-Adenosyl-L-homocysteine + Ubiquinone-8 | cytosol | 2.1.1.64 | 670905.3.2366_11.peg or 670905.3.2366_11.peg | -
S-adenosylmethione,2-demthylmenaquinone methyltransferase (menaquinone 7) | S-Adenosyl-L-homocysteine + Menaquinol 7 + NADP+ → 2-Demethylmenaquinone 7 + S-Adenosyl-L-methionine + NADPH | cytosol | - | - | -
1,4-dihydroxy-2-naphthoate polyprenyltransferase | 2-Demethylmenaquinone 7 + CO2 + NADH + Diphosphate → 1,4-Dihydroxy-2-naphthoate + all-trans-Heptaprenyl diphosphate + NAD+ | cytosol | 2.5.1.74 | - | -
1,4-dihydroxy-2-naphthoate octaprenyltransferase | 1,4-Dihydroxy-2-naphthoate + all-trans-Octaprenyl diphosphate → 2-Demethylmenaquinone 8 + CO2 + H+ + Diphosphate | cytosol | - | 670905.3.4213.peg | -
S-adenosylmethione:2-demthylmenaquinone methyltransferase (menaquinone 8) | 2-Demethylmenaquinone 8 + S-Adenosyl-L-methionine ⇌ S-Adenosyl-L-homocysteine + H+ + Menaquinone 8 | cytosol | - | 670905.3.4111.peg | -
1,4-dihydroxy-2-naphthoate octaprenyltransferase | 1,4-Dihydroxy-2-naphthoate + H+ + all-trans-Octaprenyl diphosphate → 2-Demethylmenaquinol 8 + CO2 + Diphosphate | cytosol | 2.5.1.74 | - | -
S-adenosylmethione:2-demthylmenaquinole methyltransferase (menaquinone 8) | 2-Demethylmenaquinol 8 + S-Adenosyl-L-methionine → S-Adenosyl-L-homocysteine + H+ + Menaquinol 8 | cytosol | 2.1.1.163 | - | -
3-Dimethylubiquinonol 3-methyltransferase | 2-Octaprenyl-3-methyl-5-hydroxy-6-methoxy-1,4-benzoquinol + S-Adenosyl-L-methionine → S-Adenosyl-L-homocysteine + H+ + Ubiquinol-8 | cytosol | 2.1.1.64 | - | -
2-octaprenyl-6-hydroxyphenol methylase | 2-Octaprenyl-6-hydroxyphenol + S-Adenosyl-L-methionine → 2-Octaprenyl-6-methoxyphenol + S-Adenosyl-L-homocysteine + H+ | cytosol | 2.1.1.222, 2.1.1.64 | 670905.3.2366_11.peg or 670905.3.2366_11.peg | -
2-octaprenyl-6-methoxyphenol hydroxylase | 2-Octaprenyl-6-methoxyphenol + O2 → 2-Octaprenyl-6-methoxy-1,4-benzoquinone + H2O | cytosol | 1.14.13.- | 670905.3.3164.peg | -
2-octaprenyl-6-methoxyphenol hydroxylase (anaerobic) | 2-Octaprenyl-6-methoxyphenol + 2 ATP + 3 H2O + NAD+ → 2-Octaprenyl-6-methoxy-1,4-benzoquinol + 2 ADP + 3 H+ + NADH + 2 phosphate | cytosol | 1.14.13.- | - | -
2-Octaprenyl-6-methoxy-benzoquinol methylase | 2-Octaprenyl-6-methoxy-1,4-benzoquinol + S-Adenosyl-L-methionine → 2-Octaprenyl-3-methyl-6-methoxy- 1,4-benzoquinol + S-Adenosyl-L-homocysteine + H+ | cytosol | 2.1.1.201 | - | -
2-Octaprenyl-3-methyl-6-methoxy-1,4-benzoquinol hydroxylase (anaerobic) | 2-Octaprenyl-3-methyl-6-methoxy- 1,4-benzoquinol + 2 ATP + 3 H2O + NAD+ → 2-Octaprenyl-3-methyl-5-hydroxy-6-methoxy-1,4-benzoquinol + 2 ADP + 3 H+ + NADH + 2 phosphate | cytosol | 1.14.13.- | - | -
Chorismate pyruvate lyase | chorismate → 4-hydroxybenzoate + Pyruvate | cytosol | 4.1.3.40 | 670905.3.4327_1.peg | -
Hydroxybenzoate octaprenyltransferase | 4-hydroxybenzoate + all-trans-Octaprenyl diphosphate → 3-Octaprenyl-4-hydroxybenzoate + Diphosphate | cytosol | 2.5.1.39 | 670905.3.4328_4.peg | -
Octaprenyl-hydroxybenzoate decarboxylase | 3-Octaprenyl-4-hydroxybenzoate + H+ → 2-Octaprenylphenol + CO2 | cytosol | 4.1.1.- | 670905.3.4119_6.peg | -
R04987 | 2-Octaprenylphenol + H+ + NADPH + O2 → 2-Octaprenyl-6-hydroxyphenol + H2O + NADP+ | cytosol | 1.14.13.- | 670905.3.3163.peg | -
2-Octaprenylphenol hydroxylase (anaerobic) | 2-Octaprenylphenol + 2 ATP + 3 H2O + NAD+ → 2-Octaprenyl-6-hydroxyphenol + 2 ADP + 3 H+ + NADH + 2 phosphate | cytosol | - | - | -
2 succinyl 6 hydroxy 2 4 cyclohexadiene 1 carboxylate synthase | 2-Oxoglutarate + H+ + Isochorismate ⇌ 2-Succinyl-6-hydroxy-2,4-cyclohexadiene-1-carboxylate + CO2 + Pyruvate | cytosol | 4.2.99.20, 2.2.1.9 | - | -
O-succinylbenzoate-CoA synthase | 2-Succinyl-6-hydroxy-2,4-cyclohexadiene-1-carboxylate → H2O + o-Succinylbenzoate | cytosol | 4.2.1.- | 670905.3.2339.peg | -
o-succinylbenzoate-CoA ligase | ATP + CoA + o-Succinylbenzoate → AMP + Diphosphate + O-Succinylbenzoyl-CoA | cytosol | 6.2.1.26 | 670905.3.2340.peg | -
1,4-dihydroxy-2-naphthoyl-CoA synthase | H+ + O-Succinylbenzoyl-CoA → 1,4-Dihydroxy-2-naphthoyl-CoA + H2O | cytosol | - | ECOK1357_RS13025 | -
1,4-dihydroxy-2-naphthoyl-CoA hydrolase | 1,4-Dihydroxy-2-naphthoyl-CoA + H2O → CoA + 1,4-Dihydroxy-2-naphthoate + H+ | cytosol | - | 670905.3.483.peg | -
naphthoate synthase | O-Succinylbenzoyl-CoA → CoA + 1,4-Dihydroxy-2-naphthoate | cytosol | 4.1.3.36 | 670905.3.2338.peg | -
isochorismate synthase | chorismate ⇌ Isochorismate | cytosol | 5.4.99.6 | 670905.3.2335.peg | -
2-succinyl-5-enolpyruvyl-6-hydroxy-3-cyclohexene-1-carboxylic-acid synthase | 2-Oxoglutarate + H+ + Isochorismate → 2-Succinyl-5-enolpyruvyl-6-hydroxy-3-cyclohexene-1-carboxylate + CO2 | cytosol | 2.2.1.9 | 670905.3.2336.peg | -
2-succinyl-6-hydroxy-2,4-cyclohexadiene-1-carboxylate synthase | 2-Succinyl-5-enolpyruvyl-6-hydroxy-3-cyclohexene-1-carboxylate → 2-Succinyl-6-hydroxy-2,4-cyclohexadiene-1-carboxylate + Pyruvate | cytosol | 4.2.99.20 | 670905.3.2337.peg | -

Genes: 670905.3.1602_16.peg, 670905.3.3164.peg, 670905.3.4111.peg, 670905.3.4327_1.peg, 670905.3.4213.peg, ECOK1357_RS13025, 670905.3.2366_11.peg, 670905.3.4328_4.peg, 670905.3.2335.peg, 670905.3.483.peg, 670905.3.3163.peg, 670905.3.2338.peg, 670905.3.4119_6.peg, 670905.3.2336.peg, 670905.3.2337.peg, 670905.3.2340.peg, 670905.3.2339.peg